Organism: Bos taurus
Category: Metabolic

Summary:
A triglyceride (TG, triacylglycerol, TAG, or triacylglyceride) is an ester derived from glycerol and three fatty acids. Triglycerides are the main constituents of body fat in humans and other animals, as well as vegetable fat. They are also present in the blood to enable the bidirectional transference of adipose fat and blood glucose from the liver, and are a major component of human skin oils (Wikipedia). De novo biosynthesis of triglycerides is also known as the phosphatidic acid pathway, and it is mainly associated with the liver and adipose tissue. All membrane-localized enzymes are coloured dark green in the image. First, dihydroxyacetone phosphate (or glycerone phosphate) from glycolysis is used by the cytosolic enzyme glycerol-3-phosphate dehydrogenase [NAD(+)] to synthesize sn-glycerol 3-phosphate. Second, the mitochondrial outer membrane enzyme glycerol-3-phosphate acyltransferase esterifies an acyl-group to the sn-1 position of sn-glycerol 3-phosphate to form 1-acyl-sn-glycerol 3-phosphate (lysophosphatidic acid or LPA). The next three steps are localized to the endoplasmic reticulum membrane. The enzyme 1-acyl-sn-glycerol-3-phosphate acyltransferase converts LPA into phosphatidic acid (1,2-diacyl-sn-glycerol 3-phosphate) by esterifying an acyl-group to the sn-2 position of the glycerol backbone. Next, magnesium-dependent phosphatidate phosphatase catalyzes the conversion of phosphatidic acid into diacylglycerol. Last, the enzyme diacylglycerol O-acyltransferase synthesizes triacylglycerol from diacylglycerol and a fatty acyl-CoA.

Steps:
1. NADH + Dihydroxyacetone phosphate + Hydrogen Ion => NAD + Glycerol 3-phosphate; catalyst: Glycerol-3-phosphate dehydrogenase [NAD(+)], cytoplasmic (GPD1)
2. Eicosapentaenoyl-CoA + Glycerol 3-phosphate => Coenzyme A + LPA(20:5(5Z,8Z,11Z,14Z,17Z)/0:0); catalyst: Dihydroxyacetone phosphate acyltransferase (GNPAT)
3. Transport: LPA(20:5(5Z,8Z,11Z,14Z,17Z)/0:0) [Mitochondrial Outer Membrane] => LPA(20:5(5Z,8Z,11Z,14Z,17Z)/0:0) [Endoplasmic Reticulum Membrane]
4. Docosanoyl-CoA + LPA(20:5(5Z,8Z,11Z,14Z,17Z)/0:0) => Coenzyme A + PA(20:5(5Z,8Z,11Z,14Z,17Z)/22:0); catalyst: 1-acyl-sn-glycerol-3-phosphate acyltransferase alpha (AGPAT1)
5. Water + PA(20:5(5Z,8Z,11Z,14Z,17Z)/22:0) => DG(20:5(5Z,8Z,11Z,14Z,17Z)/22:0/0:0) + Phosphate; catalyst: Lipin 1 (LPIN1)
6. DG(20:5(5Z,8Z,11Z,14Z,17Z)/22:0/0:0) + Clupanodonoyl-CoA => Coenzyme A + TG(20:5(5Z,8Z,11Z,14Z,17Z)/22:0/22:5(7Z,10Z,13Z,16Z,19Z)); catalyst: Diacylglycerol O-acyltransferase 1 (DGAT1)

Linked pathways:
Glycolysis via Dihydroxyacetone phosphate

Proteins:
Glycerol-3-phosphate dehydrogenase [NAD(+)], cytoplasmic (GPD1, Q5EA88); Dihydroxyacetone phosphate acyltransferase (GNPAT, A4IF87); Lipin 1 (LPIN1, E1BPE8); Diacylglycerol O-acyltransferase 1 (DGAT1, Q8MK44); 1-acyl-sn-glycerol-3-phosphate acyltransferase alpha (AGPAT1, Q95JH2)

Metabolites:
Clupanodonoyl-CoA; Coenzyme A; DG(20:5(5Z,8Z,11Z,14Z,17Z)/22:0/0:0); Dihydroxyacetone phosphate; Docosanoyl-CoA; Eicosapentaenoyl-CoA; Glycerol 3-phosphate; Hydrogen Ion; LPA(20:5(5Z,8Z,11Z,14Z,17Z)/0:0); NAD; NADH; PA(20:5(5Z,8Z,11Z,14Z,17Z)/22:0); Phosphate; TG(20:5(5Z,8Z,11Z,14Z,17Z)/22:0/22:5(7Z,10Z,13Z,16Z,19Z)); Water

Pathway: De Novo Triacylglycerol Biosynthesis TG(20:5(5Z,8Z,11Z,14Z,17Z)/22:0/22:5(7Z,10Z,13Z,16Z,19Z)) (SMP0076946, PW077962)